AGORA2 Blautia torques ERR1022325: Cell wall biosynthesis
Organism: Blautia torques ERR1022325
28 reactions and 15 genes.

1. CDP-glycerol polyglycerophosphate glycerophosphotransferase (CDPGLYCGPT)
   N-Acetyl-beta-D-mannosaminyl-1,4-N-acetyl-D- glucosaminyldiphosphoundecaprenol + 45 CDPglycerol <-> 45 CMP + 45 proton + Prenol-45n teichoic acid  (cytosol)

2. D-alanine-polyphosphoribitol ligase (ALAPGPL)
   45 D-alanine + 45 ATP + Prenol-45n teichoic acid -> 45 AMP + 45 Water + 45 Diphosphate + Prenol-45n teichoic acid-alanine substituted  (cytosol)

3. Teichoic acid D-alanine substituted export (TECAAE)
   Peptidoglycan polymer (n-1 subunits) + Prenol-45n teichoic acid-alanine substituted <-> glycerol teichoic acid (n=45), linked, D-ala substituted + Undecaprenyl phosphate  (cytosol)

4. UDP-N-acetylglucosamine:undecaprenylphosphate N-acetylglucosamine -1-phosphate transferase (ACGAMT), EC 2.7.8.33
   UDP-N-acetyl-alpha-D-glucosamine(2-) + Undecaprenyl phosphate -> UMP + Undecaprenyl diphospho N-acetyl-glucosamine  (cytosol)

5. Minor teichoic acid synthesis (n=30) (TECA4S)
   Water + 30 UDP-N-acetyl-D-galactosamine(2-) + 30 UDPglucose <-> minor teichoic acid (acetylgalactosamine glucose phosphate, n=30) + 30 UDP + 30 UMP  (cytosol)

6. phospho-N-acetylmuramoyl-pentapeptide-transferase (gamma-glutamate) (PAPPT2), EC 2.7.8.13
   UDP-N-acetylmuramoyl-L-alanyl-gamma-D-glutamyl-L-lysyl-D-alanyl-D-alanine + Undecaprenyl phosphate -> Undecaprenyl-diphospho-N-acetylmuramoyl-L-alanyl-gamma-D-glutamyl-L-lysyl-D-alanyl-D-alanine + UMP  (cytosol)
   Genes: ERR1022325.contigs.RAST.CDS.2007

7. UDP-N-acetylglucosamine-N-acetylmuramyl-(pentapeptide)pyrophosphoryl-undecaprenol N-acetylglucosamine transferase (UAGPT2), EC 2.4.1.227
   Undecaprenyl-diphospho-N-acetylmuramoyl-L-alanyl-gamma-D-glutamyl-L-lysyl-D-alanyl-D-alanine + UDP-N-acetyl-alpha-D-glucosamine(2-) -> proton + Undecaprenyl-diphospho-N-acetylmuramoyl-(N-acetylglucosamine)-L-alanyl-gamma-D-glutamyl-L-lysyl-D-alanyl-D-alanine + UDP  (cytosol)
   Genes: ERR1022325.contigs.RAST.CDS.2029

8. glutamine synthetase (uaaGgla) (GLNSP2), EC 6.3.1.2
   ATP + Ammonium + Undecaprenyl-diphospho-N-acetylmuramoyl-(N-acetylglucosamine)-L-alanyl-gamma-D-glutamyl-L-lysyl-D-alanyl-D-alanine -> ADP + proton + hydrogenphosphate + Undecaprenyl-diphospho-N-acetylmuramoyl-(N-acetylglucosamine)-L-alanyl-D-isoglutaminyl-L-lysyl-D-alanyl-D-alanine  (cytosol)
   Genes: ERR1022325.contigs.RAST.CDS.123

9. phospho-N-acetylmuramoyl-pentapeptide-transferase (meso-2,6-diaminopimelate) (PAPPT3), EC 2.7.8.13
   Undecaprenyl phosphate + UDP-N-acetylmuramoyl-L-alanyl-D-glutamyl-meso-2,6-diaminopimeloyl-D-alanyl-D-alanine -> Undecaprenyl-diphospho-N-acetylmuramoyl-L-alanyl-D-glutamyl-meso-2,6-diaminopimeloyl-D-alanyl-D-alanine + UMP  (cytosol)
   Genes: ERR1022325.contigs.RAST.CDS.2007

10. UDP-N-acetylglucosamine-N-acetylmuramyl-(pentapeptide)pyrophosphoryl-undecaprenol N-acetylglucosamine transferase (UAGPT3), EC 2.4.1.227
   UDP-N-acetyl-alpha-D-glucosamine(2-) + Undecaprenyl-diphospho-N-acetylmuramoyl-L-alanyl-D-glutamyl-meso-2,6-diaminopimeloyl-D-alanyl-D-alanine -> proton + Undecaprenyl-diphospho-N-acetylmuramoyl-(N-acetylglucosamine)-L-ala-D-glu-meso-2,6-diaminopimeloyl-D-ala-D-ala + UDP  (cytosol)
   Genes: ERR1022325.contigs.RAST.CDS.2029

11. glutamine synthetase (uaagmda) (GLNSP3), EC 6.3.1.2
   ATP + Ammonium + Undecaprenyl-diphospho-N-acetylmuramoyl-(N-acetylglucosamine)-L-ala-D-glu-meso-2,6-diaminopimeloyl-D-ala-D-ala -> ADP + proton + hydrogenphosphate + Undecaprenyl-diphospho-N-acetylmuramoyl-(N-acetylglucosamine)-L-alanyl-D-glutaminyl-meso-2,6-diaminopimeloyl-D-alanyl-D-alanine  (cytosol)
   Genes: ERR1022325.contigs.RAST.CDS.123

12. Peptidoglycan subunit synthesis (PEPGLY)
   Peptidoglycan polymer (n-1 subunits) + proton + Undecaprenyl-diphospho-N-acetylmuramoyl-(N-acetylglucosamine)-L-ala-D-glu-meso-2,6-diaminopimeloyl-D-ala-D-ala -> Peptidoglycan polymer (n subunits) + Carbon dioxide + Undecaprenyl diphosphate  (cytosol)
   Genes: ERR1022325.contigs.RAST.CDS.636

13. undecaprenyl-diphosphatase (UDCPDP), EC 3.6.1.27
   Water + Undecaprenyl diphosphate -> proton + hydrogenphosphate + Undecaprenyl phosphate  (cytosol)
   Genes: ERR1022325.contigs.RAST.CDS.2616 or ERR1022325.contigs.RAST.CDS.2113

14. Teichoic acid glucose substituted export (TECAGE)
   Peptidoglycan polymer (n-1 subunits) + Prenol-45n teichoic acid-glucose substituted <-> glycerol teichoic acid (n=45), linked, glucose substituted + Undecaprenyl phosphate  (cytosol)

15. Teichoic acid unsubstituted export (TECAUE)
   Peptidoglycan polymer (n-1 subunits) + Prenol-45n teichoic acid <-> glycerol teichoic acid (n=45), linked, unsubstituted + Undecaprenyl phosphate  (cytosol)

16. Polyglycerol-phosphate alpha-glucosyltransferase (PGPGT)
   Prenol-45n teichoic acid + 45 UDPglucose <-> 45 proton + Prenol-45n teichoic acid-glucose substituted + 45 UDP  (cytosol)

17. glucosamine-1-phosphate N-acetyltransferase (G1PACT), EC 2.3.1.157
   Acetyl-CoA + D-Glucosamine 1-phosphate -> N-Acetyl-D-glucosamine 1-phosphate + Coenzyme A + proton  (cytosol)
   Genes: unknown gene and ERR1022325.contigs.RAST.CDS.1456

18. glutamine synthetase (uaaAgld) (GLNSP1), EC 6.3.1.2
   ATP + Ammonium + Undecaprenyl-diphospho-N-acetylmuramoyl-(N-acetylglucosamine)-L-alanyl-D-glutamyl-L-lysyl-D-alanyl-D-alanine -> ADP + proton + hydrogenphosphate + Undecaprenyl-diphospho-N-acetylmuramoyl-(N-acetylglucosamine)-L-alanyl-D-glutaminyl-L-lysyl-D-alanyl-D-alanine  (cytosol)
   Genes: ERR1022325.contigs.RAST.CDS.123

19. Hexadecanoyl(palmitoyl)-glycerol-3-phosphate O-acyltransferase (HDG3PACT)
   Glycerol 3-phosphate + fa6coa,Iso-C16:0 CoA Isohexadecanoyl-CoA <-> 1-hexadecanoyl-sn-glycerol 3-phosphate + Coenzyme A  (cytosol)
   Genes: ERR1022325.contigs.RAST.CDS.1347 and ERR1022325.contigs.RAST.CDS.1445

20. phosphoglucosamine mutase (PGAMT), EC 5.4.2.10
   D-Glucosamine 1-phosphate <-> D-Glucosamine 6-phosphate  (cytosol)
   Genes: ERR1022325.contigs.RAST.CDS.826

21. Stearoyl-glycerol-3-phosphate O-acyltransferase (SGAT)
   Glycerol 3-phosphate + Stearoyl-CoA (n-C18:0CoA) -> 1-octadecanoyl-sn-glycerol 3-phosphate + Coenzyme A  (cytosol)
   Genes: ERR1022325.contigs.RAST.CDS.1347 and ERR1022325.contigs.RAST.CDS.1445

22. Tetradecanoyl-CoA(myristoyl)-glycerol-3-phosphate O-acyltransferase (TDG3PACT)
   Glycerol 3-phosphate + Tetradecanoyl-CoA (n-C14:0CoA) <-> 1-tetradecanoyl-sn-glycerol 3-phosphate + Coenzyme A  (cytosol)
   Genes: ERR1022325.contigs.RAST.CDS.1445 and ERR1022325.contigs.RAST.CDS.1347

23. UDP-N-acetylenolpyruvoylglucosamine reductase (UAPGR), EC 1.1.1.158
   proton + Nicotinamide adenine dinucleotide phosphate - reduced + UDP-N-acetyl-3-O-(1-carboxyvinyl)-D-glucosamine -> Nicotinamide adenine dinucleotide phosphate + UDP-N-acetylmuramate  (cytosol)
   Genes: ERR1022325.contigs.RAST.CDS.952

24. UDP-N-acetylmuramoyl-L-alanine synthetase (UAMAS), EC 6.3.2.8
   L-alanine + ATP + UDP-N-acetylmuramate -> ADP + proton + hydrogenphosphate + UDP-N-acetylmuramoyl-L-alanine  (cytosol)
   Genes: ERR1022325.contigs.RAST.CDS.994

25. UDP-N-acetylmuramoyl-L-alanyl-D-glutamate synthetase (UAMAGS), EC 6.3.2.9
   ATP + D-Glutamate + UDP-N-acetylmuramoyl-L-alanine -> ADP + proton + hydrogenphosphate + UDP-N-acetylmuramoyl-L-alanyl-D-glutamate  (cytosol)
   Genes: ERR1022325.contigs.RAST.CDS.2006

26. UDP-N-acetylmuramoyl-L-alanyl-D-glutamyl-meso-2,6-diaminopimelate synthetase (UAAGDS), EC 6.3.2.13
   meso-2,6-Diaminoheptanedioate + ATP + UDP-N-acetylmuramoyl-L-alanyl-D-glutamate -> ADP + proton + hydrogenphosphate + UDP-N-acetylmuramoyl-L-alanyl-D-gamma-glutamyl-meso-2,6-diaminopimelate  (cytosol)
   Genes: ERR1022325.contigs.RAST.CDS.1562

27. UDP-N-acetylmuramoyl-L-alanyl-D-glutamyl-meso-2,6-diaminopimeloyl-D-alanyl-D-alanine synthetase (UGMDDS), EC 6.3.2.15
   D-Alanyl-D-alanine + ATP + UDP-N-acetylmuramoyl-L-alanyl-D-gamma-glutamyl-meso-2,6-diaminopimelate -> ADP + proton + hydrogenphosphate + UDP-N-acetylmuramoyl-L-alanyl-D-glutamyl-meso-2,6-diaminopimeloyl-D-alanyl-D-alanine  (cytosol)

28. Undecaprenyl diphosphate synthase (UDCPDPS), EC 2.5.1.31
   Farnesyl diphosphate + 8 Isopentenyl diphosphate -> 8 Diphosphate + Undecaprenyl diphosphate  (cytosol)
   Genes: ERR1022325.contigs.RAST.CDS.473

Genes: ERR1022325.contigs.RAST.CDS.1456, ERR1022325.contigs.RAST.CDS.123, ERR1022325.contigs.RAST.CDS.1347, ERR1022325.contigs.RAST.CDS.1445, ERR1022325.contigs.RAST.CDS.2007, ERR1022325.contigs.RAST.CDS.636, ERR1022325.contigs.RAST.CDS.826, ERR1022325.contigs.RAST.CDS.1562, ERR1022325.contigs.RAST.CDS.2029, ERR1022325.contigs.RAST.CDS.2006, ERR1022325.contigs.RAST.CDS.994, ERR1022325.contigs.RAST.CDS.952, ERR1022325.contigs.RAST.CDS.2616, ERR1022325.contigs.RAST.CDS.2113, ERR1022325.contigs.RAST.CDS.473